One subsystem of AL3-h (cdanielmachado/yeast_36_strains), a genome-scale metabolic model of Saccharomyces cerevisiae S288C: 6 reactions and 2 genes.
The model file names no subsystems; reactions are grouped by the subsystem or pathway that their identifiers have in BiGG, VMH, KEGG or MetaCyc, so a group may be only a fragment of its pathway.

1. 4 Hydroxyphenylpyruvateoxygen oxidoreductase, EC 1.13.11.27
   3-(4-Hydroxyphenyl)pyruvate + O2 => CO2 + Homogentisate  (cytosol)

2. Homogentisateoxygen 1 2 oxidoreductase  decyclizing, EC 1.13.11.5
   Homogentisate + O2 => 4 Maleylacetoacetate + H+  (cytosol)

3. Maleylacetoacetate isomerase, EC 5.2.1.2
   4 Maleylacetoacetate => 4 Fumarylacetoacetate  (cytosol)

4. Fumarylacetoacetase, EC 3.7.1.2
   4 Fumarylacetoacetate + H2O => Acetoacetate + Fumarate + H+  (cytosol)

5. Formaldehyde dehydrogenase, EC 1.1.1.284, 1.2.1.1
   Formaldehyde + Reduced glutathione + NAD+ <=> S-Formylglutathione + H+ + NADH  (cytosol)
   Genes: SFA1

6. Tyrosine transaminase  irreversible  mitochondrial, EC 2.6.1.1, 2.6.1.5, 2.6.1.57
   3-(4-Hydroxyphenyl)pyruvate + L-Glutamate => 2-Oxoglutarate + L-Tyrosine  (mitochondria)
   Genes: AAT1

Subsystem: Tyrosine metabolism